al2.chip20-batch13.240401_constrained (YahyaFarooqi/AntiGEM): Alternate Carbon Metabolism
Organism: Bacillus subtilis subsp. subtilis str. 168
5 reactions and 4 genes.
The model file names no subsystems; reactions are grouped by the subsystem or pathway that their identifiers have in BiGG, VMH, KEGG or MetaCyc, so a group may be only a fragment of its pathway.

- ATP + Glycerol → ADP + Glycerol 3-phosphate + H+ in the cytosol. Glycerol kinase (EC 2.7.1.30), encoded by glpK [BSU09290].
- Acetaldehyde + Glyceraldehyde 3-phosphate → 2-Deoxy-D-ribose 5-phosphate in the cytosol. Deoxyribose-phosphate aldolase (EC 4.1.2.4), encoded by deoC [BSU39420].
- 2-Deoxy-D-ribose 5-phosphate → 2-Deoxy-D-ribose 1-phosphate in the cytosol. Phosphopentomutase 2 (deoxyribose) (EC 5.4.2.7), encoded by deoB [BSU23500].
- Alpha-D-Ribose 5-phosphate → Alpha-D-Ribose 1-phosphate in the cytosol. Phosphopentomutase (EC 5.4.2.7, 5.4.2.2), encoded by deoB [BSU23500].
- D-Glucose 6-phosphate → D-Glucose 1-phosphate in the cytosol. Phosphoglucomutase (EC 5.4.2.2, 5.4.2.8, 5.4.2.5), encoded by glmM [BSU01770].

Genes: glpK, deoC, deoB, glmM